626929.0 (lanl/friendlyNets): Phenylalanine, tyrosine and tryptophan biosynthesis
Organism: Bacteroides clarus
18 reactions and 18 genes.
The model file names no subsystems; reactions are grouped by the subsystem or pathway that their identifiers have in BiGG, VMH, KEGG or MetaCyc, so a group may be only a fragment of its pathway.

- Shikimate + ATP => 3-phosphoshikimate + ADP + H+ in the cytosol. ATP:shikimate 3-phosphotransferase (EC 2.7.1.71), encoded by I2F54_RS07750.
- Phosphoenolpyruvate + 3-phosphoshikimate <=> Phosphate + 5-O--1-Carboxyvinyl-3-phosphoshikimate in the cytosol. Phosphoenolpyruvate:3-phosphoshikimate 5-O-(1-carboxyvinyl)-transferase (EC 2.5.1.19), encoded by WP_118046496.1.
- 5-O--1-Carboxyvinyl-3-phosphoshikimate => Phosphate + Chorismate in the cytosol. 5-O-(1-Carboxyvinyl)-3-phosphoshikimate phosphate-lyase (chorismate-forming) (EC 4.2.3.5), encoded by aroC.
- Chorismate + L-Glutamine => Anthranilate + Pyruvate + L-Glutamate + H+ in the cytosol. Chorismate pyruvate-lyase (amino-accepting) (EC 4.1.3.27), encoded by WP_118046833.1 and WP_118046924.1.
- Anthranilate + PRPP => PPi + H+ + N-5-phosphoribosyl-anthranilate in the cytosol. N-(5-Phospho-D-ribosyl)anthranilate:pyrophosphate phosphoribosyl-transferase (EC 2.4.2.18), encoded by WP_118046835.1.
- N-5-phosphoribosyl-anthranilate <=> 1-(2-carboxyphenylamino)-1-deoxyribulose 5-phosphate in the cytosol. N-(5-Phospho-beta-D-ribosyl)anthranilate ketol-isomerase (EC 5.3.1.24), encoded by WP_118046839.1.
- H+ + 1-(2-carboxyphenylamino)-1-deoxyribulose 5-phosphate => H2O + CO2 + Indoleglycerol phosphate in the cytosol. 1-(2-Carboxyphenylamino)-1-deoxy-D-ribulose-5-phosphate carboxy-lyase(cyclizing) (EC 4.1.1.48), encoded by WP_118046837.1.
- Indoleglycerol phosphate <=> Glyceraldehyde3-phosphate + indol in the cytosol. (1S,2R)-1-C-(indol-3-yl)glycerol 3-phosphate D-glyceraldehyde-3-phosphate-lyase (EC 4.1.2.8, 4.2.1.20), encoded by WP_039951228.1 and WP_022218444.1.
- L-Serine + indol => L-Tryptophan + H2O in the cytosol. L-serine hydro-lyase (adding indole; L-tryptophan-forming) (EC 4.2.1.122, 4.2.1.20), encoded by WP_039951228.1 and WP_022218444.1.
- Chorismate => Prephenate in the cytosol. Chorismate pyruvatemutase (EC 5.4.99.5), encoded by I2F54_RS03145 or WP_087412969.1.
- Prephenate + NAD => p-hydroxyphenylpyruvate + NADH + CO2 in the cytosol. Prephenate:NAD+ oxidoreductase(decarboxylating) (EC 1.3.1.12), encoded by I2F54_RS03130 or WP_118046496.1.
- NADP + Prephenate => NADPH + CO2 + p-hydroxyphenylpyruvate in the cytosol. Prephenate:NADP+ oxidoreductase(decarboxylating) (EC 1.3.1.13), encoded by I2F54_RS03130.
- H+ + Prephenate => Phenylpyruvate + H2O + CO2 in the cytosol. prephenate hydro-lyase (decarboxylating; phenylpyruvate-forming) (EC 4.2.1.51, 4.2.1.91), encoded by WP_087412969.1 or I2F54_RS03145.
- NH3 + Chorismate => H2O + Pyruvate + H+ + Anthranilate in the cytosol. chorismate pyruvate-lyase (amino-accepting; anthranilate-forming) (EC 4.1.3.27), encoded by WP_118046833.1 and WP_118046924.1.
- NADP + Shikimate <=> 3-Dehydroshikimate + NADPH + H+ in the cytosol. Shikimate:NADP+ 3-oxidoreductase (EC 1.1.1.25, 1.1.1.282), encoded by WP_118046332.1.
- H2O + Phosphoenolpyruvate + D-Erythrose4-phosphate => Phosphate + DAHP in the cytosol. Phosphoenolpyruvate:D-erythrose-4-phosphate C-(1-carboxyvinyl)transferase (phosphate hydrolysing, 2-carboxy-2-oxoethyl-forming) (EC 2.5.1.54, 4.1.2.15), encoded by WP_087412969.1 or WP_259310483.1 or WP_118047731.1.
- DAHP => 5-Dehydroquinate + Phosphate in the cytosol. 2-Dehydro-3-deoxy-D-arabino-heptonate 7-phosphate phosphate-lyase (cyclyzing) (EC 4.2.3.4), encoded by WP_118046481.1.
- 5-Dehydroquinate => H2O + 3-Dehydroshikimate in the cytosol. 3-Dehydroquinate hydro-lyase (EC 4.2.1.10), encoded by aroQ.

Genes: WP_039951228.1, WP_022218444.1, I2F54_RS07750, I2F54_RS03130, WP_118046496.1, WP_118046481.1, WP_118046833.1, WP_118046924.1, I2F54_RS03145, WP_087412969.1, WP_118046332.1, aroC, WP_118046839.1, WP_118046835.1, aroQ, WP_259310483.1, WP_118047731.1, WP_118046837.1